Phenylalanine metabolism in Bacillus cereus VDM006
Subsystem of AGORA2 Bacillus cereus VDM006, a genome-scale metabolic model of Bacillus cereus VDM006, version 2.01. It holds 17 reactions and 37 genes.

- D-Erythrose 4-phosphate + Water + Phosphoenolpyruvate -> 2-Dehydro-3-deoxy-D-arabino-heptonate 7-phosphate + hydrogenphosphate in the cytosol. 3-deoxy-D-arabino-heptulosonate 7-phosphate synthetase (EC 4.1.2.15), encoded by unknown genes and (KOW_RS23420 or KOW_RS13145). MetaNetX MNXR1486.
- 2-Dehydro-3-deoxy-D-arabino-heptonate 7-phosphate -> 3-Dehydroquinate + hydrogenphosphate in the cytosol. 3-dehydroquinate synthase (EC 4.2.3.4), encoded by WP_016114096.1 or KOW_RS07185. MetaNetX MNXR1594.
- 3-Dehydroquinate -> 3-Dehydroshikimate + Water in the cytosol. 3-dehydroquinate dehydratase, irreversible (EC 4.2.1.10), encoded by KOW_RS21195 or WP_016132000.1. MetaNetX MNXR55233.
- 3-Dehydroshikimate + proton + Nicotinamide adenine dinucleotide phosphate - reduced <-> Nicotinamide adenine dinucleotide phosphate + Shikimate in the cytosol. shikimate dehydrogenase (EC 1.1.1.25), encoded by KOW_RS21855 or WP_016116392.1. MetaNetX MNXR55917.
- ATP + Shikimate -> ADP + proton + Shikimate 5-phosphate in the cytosol. shikimate kinase (EC 2.7.1.71), encoded by 1085379.3.4803_1.peg. MetaNetX MNXR4842.
- Phosphoenolpyruvate + Shikimate 5-phosphate <-> 5-O-(1-Carboxyvinyl)-3-phosphoshikimate + hydrogenphosphate in the cytosol. 3-phosphoshikimate 1-carboxyvinyltransferase (EC 2.5.1.19), encoded by 1085379.3.1937.peg or 1085379.3.3201.peg. MetaNetX MNXR4464.
- 5-O-(1-Carboxyvinyl)-3-phosphoshikimate -> chorismate + hydrogenphosphate in the cytosol. chorismate synthase (EC 4.2.3.5), encoded by 1085379.3.1931_9.peg or 1085379.3.3204_9.peg. MetaNetX MNXR1160.
- chorismate -> Prephenate in the cytosol. chorismate mutase (EC 5.4.99.5), encoded by 1085379.3.3205_10.peg or 1085379.3.5235_10.peg. MetaNetX MNXR1159.
- L-Arogenate + 2-Oxoglutarate <-> L-glutamate + Prephenate in the cytosol. L-arogenate aminotransferase, encoded by KOW_RS06405 or WP_016113956.1.
- 2-Oxoglutarate + L-phenylalanine <-> L-glutamate + keto-phenylpyruvate in the cytosol. Phenylalanine Transaminase (EC 2.6.1.1, 2.6.1.42, 2.6.1.5, 2.6.1.57, 2.6.1.58, 2.6.1.9), encoded by 1085379.3.1934_17_20.peg or 1085379.3.1934_17_20.peg or 1085379.3.1964_16_21.peg or 1085379.3.1964_16_21.peg or 1085379.3.2911_21.peg or 1085379.3.2920_21.peg or 1085379.3.2955_21.peg or 1085379.3.3203_17_20.peg or 1085379.3.3203_17_20.peg or 1085379.3.3317_21.peg or 1085379.3.3618_21.peg or 1085379.3.3888_21.peg or 1085379.3.5449_21.peg. Rhea 25155; KEGG R00694; MetaNetX MNXR102631.
- 2-Oxoglutarate + D-Phenylalanine <-> D-Glutamate + keto-phenylpyruvate in the cytosol. D-Phenylalanine:2-oxoglutarate aminotransferase, encoded by WP_016112581.1 or WP_016131395.1.
- O2 + keto-phenylpyruvate -> 2-Hydroxyphenylacetate + Carbon dioxide in the cytosol. Phenylpyruvate:Oxygen Oxidoreductase (Hydroxylating, Decarboxylating) (EC 1.13.11.27), encoded by (WP_016117024.1 or KOW_RS25430) or (KOW_RS25430 or WP_016117024.1). Rhea 31110; KEGG R01372; MetaNetX MNXR103126.
- L-Arogenate + Oxaloacetate <-> L-aspartate + Prephenate in the cytosol. L-arogenate:2-oxoglutarate aminotransferase (EC 2.6.1.57), encoded by 1085379.3.1934_17_20.peg or 1085379.3.1934_17_20.peg or 1085379.3.1964_16_21.peg or 1085379.3.1964_16_21.peg or 1085379.3.2911_21.peg or 1085379.3.2920_21.peg or 1085379.3.2955_21.peg or 1085379.3.3203_17_20.peg or 1085379.3.3203_17_20.peg or 1085379.3.3317_21.peg or 1085379.3.3618_21.peg or 1085379.3.3888_21.peg or 1085379.3.5449_21.peg. MetaNetX MNXR8691.
- proton + Prephenate -> Carbon dioxide + Water + keto-phenylpyruvate in the cytosol. prephenate dehydratase (EC 4.2.1.51), encoded by 1085379.3.4997_13.peg. MetaNetX MNXR4404.
- 2 L-dopa <-> 2 3-(4-hydroxyphenyl)pyruvate + 2 Ammonium in the cytosol. 3,4-dihydroxy-L-phenylalanine:oxygen oxidoreductase (deaminating), encoded by WP_016113971.1.
- 4-Hydroxy-2-oxopentanoate -> Acetaldehyde + Pyruvate in the cytosol. 4-hydroxy-2-oxopentanoate aldolase (EC 4.1.3.39), encoded by (KOW_RS09980 or WP_016114618.1) or (KOW_RS09980 or WP_016114618.1). MetaNetX MNXR2997.
- L-phenylalanine <-> trans-Cinnamate + Ammonium in the cytosol. L-Phenylalanine ammonia-lyase, encoded by WP_016131817.1 or KOW_RS17800.

Genes: 1085379.3.3205_10.peg, 1085379.3.5235_10.peg, 1085379.3.1931_9.peg, 1085379.3.3204_9.peg, KOW_RS23420, KOW_RS13145, WP_016113971.1, WP_016114096.1, KOW_RS07185, KOW_RS21195, WP_016132000.1, KOW_RS09980, WP_016114618.1, KOW_RS06405, WP_016113956.1, 1085379.3.1934_17_20.peg, 1085379.3.1964_16_21.peg, 1085379.3.2911_21.peg, 1085379.3.2920_21.peg, 1085379.3.2955_21.peg, 1085379.3.3203_17_20.peg, 1085379.3.3317_21.peg, 1085379.3.3618_21.peg, 1085379.3.3888_21.peg, 1085379.3.5449_21.peg, WP_016112581.1, WP_016131395.1, 1085379.3.4997_13.peg, WP_016117024.1, KOW_RS25430, 1085379.3.1937.peg, 1085379.3.3201.peg, WP_016131817.1, KOW_RS17800, KOW_RS21855, WP_016116392.1, 1085379.3.4803_1.peg